# Fatty acid degradation - Stenotrophomonas maltophilia JV3
KEGG pathway buj00071
Organism: Stenotrophomonas maltophilia JV3 (Prokaryotes > Bacteria > other Gammaproteobacteria > Stenotrophomonas)
Genes are placed on KEGG's reference pathway by orthology. The organism may not use every step.
Class: Metabolism > Lipid metabolism

beta-Oxidation (module M00087, complete in this genome)
1) Palmitoyl-CoA => trans-Hexadec-2-enoyl-CoA. Palmitoyl-CoA + FAD <=> trans-Hexadec-2-enoyl-CoA + FADH2 (R01279, EC 1.3.99.-). Catalysed by acyl-CoA dehydrogenase: BurJV3_3092.
2) trans-Hexadec-2-enoyl-CoA <=> (S)-3-Hydroxyhexadecanoyl-CoA. (S)-3-Hydroxyhexadecanoyl-CoA <=> trans-Hexadec-2-enoyl-CoA + H2O (R04738, EC 4.2.1.17). Catalysed by 3-hydroxyacyl-CoA dehydrogenase / enoyl-CoA hydratase / 3-hydroxybutyryl-CoA epimerase: BurJV3_3012.
3) (S)-3-Hydroxyhexadecanoyl-CoA <=> 3-Oxopalmitoyl-CoA. (S)-3-Hydroxyhexadecanoyl-CoA + NAD+ <=> 3-Oxopalmitoyl-CoA + NADH + H+ (R04737, EC 1.1.1.35). Catalysed by 3-hydroxyacyl-CoA dehydrogenase / enoyl-CoA hydratase / 3-hydroxybutyryl-CoA epimerase: BurJV3_3012; 3-hydroxyacyl-CoA dehydrogenase: BurJV3_1700.
4) 3-Oxopalmitoyl-CoA <=> Tetradecanoyl-CoA + Acetyl-CoA. Tetradecanoyl-CoA + Acetyl-CoA <=> CoA + 3-Oxopalmitoyl-CoA (R03991, EC 2.3.1.16). Catalysed by acetyl-CoA acyltransferase: BurJV3_1699.
5) Tetradecanoyl-CoA => trans-Tetradec-2-enoyl-CoA. Tetradecanoyl-CoA + FAD <=> trans-Tetradec-2-enoyl-CoA + FADH2 (R03990, EC 1.3.99.-). Catalysed by acyl-CoA dehydrogenase: BurJV3_3092.
6) trans-Tetradec-2-enoyl-CoA <=> (S)-3-Hydroxytetradecanoyl-CoA. (S)-3-Hydroxytetradecanoyl-CoA <=> trans-Tetradec-2-enoyl-CoA + H2O (R04740, EC 4.2.1.17). Catalysed by 3-hydroxyacyl-CoA dehydrogenase / enoyl-CoA hydratase / 3-hydroxybutyryl-CoA epimerase: BurJV3_3012.
7) (S)-3-Hydroxytetradecanoyl-CoA <=> 3-Oxotetradecanoyl-CoA. (S)-3-Hydroxytetradecanoyl-CoA + NAD+ <=> 3-Oxotetradecanoyl-CoA + NADH (R04739, EC 1.1.1.35). Catalysed by 3-hydroxyacyl-CoA dehydrogenase / enoyl-CoA hydratase / 3-hydroxybutyryl-CoA epimerase: BurJV3_3012; 3-hydroxyacyl-CoA dehydrogenase: BurJV3_1700.
8) 3-Oxotetradecanoyl-CoA <=> Lauroyl-CoA + Acetyl-CoA. Lauroyl-CoA + Acetyl-CoA <=> CoA + 3-Oxotetradecanoyl-CoA (R03858, EC 2.3.1.16). Catalysed by acetyl-CoA acyltransferase: BurJV3_1699.
9) Lauroyl-CoA => 2-trans-Dodecenoyl-CoA. Lauroyl-CoA + FAD <=> 2-trans-Dodecenoyl-CoA + FADH2 (R03857, EC 1.3.99.-). Catalysed by acyl-CoA dehydrogenase: BurJV3_3092.
10) 2-trans-Dodecenoyl-CoA <=> (S)-3-Hydroxydodecanoyl-CoA. (S)-3-Hydroxydodecanoyl-CoA <=> 2-trans-Dodecenoyl-CoA + H2O (R04170, EC 4.2.1.17). Catalysed by 3-hydroxyacyl-CoA dehydrogenase / enoyl-CoA hydratase / 3-hydroxybutyryl-CoA epimerase: BurJV3_3012.
11) (S)-3-Hydroxydodecanoyl-CoA <=> 3-Oxododecanoyl-CoA. (S)-3-Hydroxydodecanoyl-CoA + NAD+ <=> 3-Oxododecanoyl-CoA + NADH + H+ (R04741, EC 1.1.1.35). Catalysed by 3-hydroxyacyl-CoA dehydrogenase / enoyl-CoA hydratase / 3-hydroxybutyryl-CoA epimerase: BurJV3_3012; 3-hydroxyacyl-CoA dehydrogenase: BurJV3_1700.
12) 3-Oxododecanoyl-CoA <=> Decanoyl-CoA + Acetyl-CoA. Decanoyl-CoA + Acetyl-CoA <=> CoA + 3-Oxododecanoyl-CoA (R04742, EC 2.3.1.16). Catalysed by acetyl-CoA acyltransferase: BurJV3_1699.
13) Decanoyl-CoA => trans-Dec-2-enoyl-CoA. Decanoyl-CoA + FAD <=> trans-Dec-2-enoyl-CoA + FADH2 (R04754, EC 1.3.99.-). Catalysed by acyl-CoA dehydrogenase: BurJV3_3092.
14) trans-Dec-2-enoyl-CoA <=> (S)-Hydroxydecanoyl-CoA. (S)-Hydroxydecanoyl-CoA <=> trans-Dec-2-enoyl-CoA + H2O (R04744, EC 4.2.1.17). Catalysed by 3-hydroxyacyl-CoA dehydrogenase / enoyl-CoA hydratase / 3-hydroxybutyryl-CoA epimerase: BurJV3_3012.
15) (S)-Hydroxydecanoyl-CoA <=> 3-Oxodecanoyl-CoA. (S)-Hydroxydecanoyl-CoA + NAD+ <=> 3-Oxodecanoyl-CoA + NADH + H+ (R04743, EC 1.1.1.35). Catalysed by 3-hydroxyacyl-CoA dehydrogenase: BurJV3_1700.
16) 3-Oxodecanoyl-CoA <=> Octanoyl-CoA + Acetyl-CoA. Octanoyl-CoA + Acetyl-CoA <=> CoA + 3-Oxodecanoyl-CoA (R03778, EC 2.3.1.16). Catalysed by acetyl-CoA acyltransferase: BurJV3_1699.
17) Octanoyl-CoA => trans-Oct-2-enoyl-CoA. Octanoyl-CoA + FAD <=> trans-Oct-2-enoyl-CoA + FADH2 (R03777, EC 1.3.99.-). Catalysed by acyl-CoA dehydrogenase: BurJV3_3092.
18) trans-Oct-2-enoyl-CoA <=> (S)-3-Hydroxyoctanoyl-CoA. (S)-3-Hydroxyoctanoyl-CoA <=> trans-Oct-2-enoyl-CoA + H2O (R04746, EC 4.2.1.17). Catalysed by 3-hydroxyacyl-CoA dehydrogenase / enoyl-CoA hydratase / 3-hydroxybutyryl-CoA epimerase: BurJV3_3012.
19) (S)-3-Hydroxyoctanoyl-CoA <=> 3-Oxooctanoyl-CoA. (S)-3-Hydroxyoctanoyl-CoA + NAD+ <=> 3-Oxooctanoyl-CoA + NADH + H+ (R04745, EC 1.1.1.35). Catalysed by 3-hydroxyacyl-CoA dehydrogenase / enoyl-CoA hydratase / 3-hydroxybutyryl-CoA epimerase: BurJV3_3012; 3-hydroxyacyl-CoA dehydrogenase: BurJV3_1700.
20) 3-Oxooctanoyl-CoA <=> Hexanoyl-CoA + Acetyl-CoA. Hexanoyl-CoA + Acetyl-CoA <=> CoA + 3-Oxooctanoyl-CoA (R04747, EC 2.3.1.16). Catalysed by acetyl-CoA acyltransferase: BurJV3_1699.
21) Hexanoyl-CoA => trans-Hex-2-enoyl-CoA. Hexanoyl-CoA + FAD <=> trans-Hex-2-enoyl-CoA + FADH2 (R04751, EC 1.3.99.-). Catalysed by acyl-CoA dehydrogenase: BurJV3_3092.
22) trans-Hex-2-enoyl-CoA <=> (S)-Hydroxyhexanoyl-CoA. (S)-Hydroxyhexanoyl-CoA <=> trans-Hex-2-enoyl-CoA + H2O (R04749, EC 4.2.1.17). Catalysed by 3-hydroxyacyl-CoA dehydrogenase / enoyl-CoA hydratase / 3-hydroxybutyryl-CoA epimerase: BurJV3_3012.
23) (S)-Hydroxyhexanoyl-CoA <=> 3-Oxohexanoyl-CoA. (S)-Hydroxyhexanoyl-CoA + NAD+ <=> 3-Oxohexanoyl-CoA + NADH + H+ (R04748, EC 1.1.1.35). Catalysed by 3-hydroxyacyl-CoA dehydrogenase / enoyl-CoA hydratase / 3-hydroxybutyryl-CoA epimerase: BurJV3_3012; 3-hydroxyacyl-CoA dehydrogenase: BurJV3_1700.
24) 3-Oxohexanoyl-CoA <=> Butanoyl-CoA + Acetyl-CoA. Acetyl-CoA + Butanoyl-CoA <=> CoA + 3-Oxohexanoyl-CoA (R01177, EC 2.3.1.16, 2.3.1.9). Catalysed by acetyl-CoA C-acetyltransferase: BurJV3_0117, BurJV3_2985; acetyl-CoA acyltransferase: BurJV3_1699.
25) Butanoyl-CoA => Crotonoyl-CoA. Butanoyl-CoA + FAD <=> FADH2 + Crotonoyl-CoA (R01175, EC 1.3.99.-). Catalysed by acyl-CoA dehydrogenase: BurJV3_3092.
26) Crotonoyl-CoA <=> (S)-3-Hydroxybutanoyl-CoA. (S)-3-Hydroxybutanoyl-CoA <=> Crotonoyl-CoA + H2O (R03026, EC 4.2.1.17). Catalysed by 3-hydroxyacyl-CoA dehydrogenase / enoyl-CoA hydratase / 3-hydroxybutyryl-CoA epimerase: BurJV3_3012.
27) (S)-3-Hydroxybutanoyl-CoA <=> Acetoacetyl-CoA. (S)-3-Hydroxybutanoyl-CoA + NAD+ <=> Acetoacetyl-CoA + NADH + H+ (R01975, EC 1.1.1.35). Catalysed by 3-hydroxyacyl-CoA dehydrogenase / enoyl-CoA hydratase / 3-hydroxybutyryl-CoA epimerase: BurJV3_3012; 3-hydroxyacyl-CoA dehydrogenase: BurJV3_1700.
28) Acetoacetyl-CoA <=> Acetyl-CoA. 2 Acetyl-CoA <=> CoA + Acetoacetyl-CoA (R00238, EC 2.3.1.16, 2.3.1.9). Catalysed by acetyl-CoA C-acetyltransferase: BurJV3_0117, BurJV3_2985; acetyl-CoA acyltransferase: BurJV3_1699.

Further reactions
* Hexadecanoic acid <=> Palmitoyl-CoA. ATP + Hexadecanoic acid + CoA <=> AMP + Palmitoyl-CoA + Diphosphate (R01280, EC 6.2.1.3). Catalysed by long-chain-fatty-acid---CoA ligase: BurJV3_1889.
* (S)-3-Hydroxybutanoyl-CoA <=> (R)-3-Hydroxybutanoyl-CoA (R03276, EC 5.1.2.3). Catalysed by 3-hydroxyacyl-CoA dehydrogenase / enoyl-CoA hydratase / 3-hydroxybutyryl-CoA epimerase: BurJV3_3012.
* Glutaryl-CoA => Crotonoyl-CoA. Glutaryl-CoA + FAD <=> FADH2 + Crotonoyl-CoA + CO2 (R02487, EC 1.3.8.6). Catalysed by glutaryl-CoA dehydrogenase: BurJV3_0154.
* Primary alcohol <=> Aldehyde. Primary alcohol + NAD+ <=> Aldehyde + NADH + H+ (R00623, EC 1.1.1.1). Catalysed by S-(hydroxymethyl)glutathione dehydrogenase / alcohol dehydrogenase: BurJV3_3425; alcohol dehydrogenase, propanol-preferring: BurJV3_0027.

Modules complete in this genome
* beta-Oxidation, acyl-CoA synthesis (M00086)
* beta-Oxidation (M00087)
